Valine, leucine and isoleucine degradation in an organism or community that the file does not name
Subsystem of Model Exported from COBRA Toolbox (emilpaulitz/PCM), a genome-scale metabolic model of an organism or community that the file does not name. It holds 6 reactions and 1 gene.

1. L-Leucine:2-oxoglutarate aminotransferase (R01090), EC 2.6.1.42
   alpha-Ketoglutarate, 2-Oxoglutarate + L-Leucine + 0.0861226 prot_G00808 => Glutamate + 4-Methyl-2-oxopentanoate  (chloroplast)
   Genes: ATTaz_0_3G45320

2. L-Leucine:2-oxoglutarate aminotransferase (reversible) (R01090_REV), EC 2.6.1.42
   Glutamate + 4-Methyl-2-oxopentanoate + 0.148869 prot_G00808 => alpha-Ketoglutarate, 2-Oxoglutarate + L-Leucine  (chloroplast)
   Genes: ATTaz_0_3G45320

3. L-Valine:2-oxoglutarate aminotransferase (R01214), EC 2.6.1.42
   alpha-Ketoglutarate, 2-Oxoglutarate + L-Valine + 0.0847222 prot_G00808 => Glutamate + 3-Methyl-2-oxobutanoate  (chloroplast)
   Genes: ATTaz_0_3G45320

4. L-Valine:2-oxoglutarate aminotransferase (reversible) (R01214_REV), EC 2.6.1.42
   Glutamate + 3-Methyl-2-oxobutanoate + 0.0598898 prot_G00808 => alpha-Ketoglutarate, 2-Oxoglutarate + L-Valine  (chloroplast)
   Genes: ATTaz_0_3G45320

5. L-Isoleucine:2-oxoglutarate aminotransferase (R02199), EC 2.6.1.42
   alpha-Ketoglutarate, 2-Oxoglutarate + H+, proton + L-Isoleucine + 0.0598898 prot_G00808 => Glutamate + (S)-3-Methyl-2-oxopentanoic acid  (chloroplast)
   Genes: ATTaz_0_3G45320

6. L-Isoleucine:2-oxoglutarate aminotransferase (reversible) (R02199_REV), EC 2.6.1.42
   Glutamate + (S)-3-Methyl-2-oxopentanoic acid + 0.0598898 prot_G00808 => alpha-Ketoglutarate, 2-Oxoglutarate + H+, proton + L-Isoleucine  (chloroplast)
   Genes: ATTaz_0_3G45320